140.36 (emmamglass/PATHGENN): Pyrimidine metabolism
Organism: Borrelia hermsii
43 reactions and 17 genes.
The model file names no subsystems; reactions are grouped by the subsystem or pathway that their identifiers have in BiGG, VMH, KEGG or MetaCyc, so a group may be only a fragment of its pathway.
Gene identifiers with a prefix, such as bhr:BH0515, appear to be sequence matches in KEGG and can belong to other species.

1. Thioredoxin Reductase (Nadph), EC 1.6.4.5, 1.8.1.9
   trdox + NADPH + H+ <-> trdrd + NADP  (cytosol)
   Genes: bhr:BH0515 or tfa:BW733_11380

2. ITP:cytidine 5'-phosphotransferase, EC 2.7.1.48
   ITP + Cytidine <-> CMP + H+ + IDP  (cytosol)
   Genes: bhr:BH0015

3. ITP:uridine 5'-phosphotransferase, EC 2.7.1.48
   Uridine + ITP <-> IDP + H+ + UMP  (cytosol)
   Genes: bhr:BH0015

4. dUTP:uridine 5'-phosphotransferase, EC 2.7.1.48
   Uridine + dUTP <-> dUDP + H+ + UMP  (cytosol)
   Genes: bhr:BH0015

5. dGTP:uridine 5'-phosphotransferase, EC 2.7.1.48
   dGTP + Uridine <-> dGDP + H+ + UMP  (cytosol)
   Genes: bhr:BH0015

6. GTP:uridine 5'-phosphotransferase, EC 2.7.1.48
   GTP + Uridine <-> GDP + H+ + UMP  (cytosol)
   Genes: bhr:BH0015

7. UTP:uridine 5'-phosphotransferase, EC 2.7.1.48
   UTP + Uridine <-> UDP + H+ + UMP  (cytosol)
   Genes: bhr:BH0015

8. dCTP:uridine 5'-phosphotransferase, EC 2.7.1.48
   Uridine + dCTP <-> H+ + UMP + dCDP  (cytosol)
   Genes: bhr:BH0015

9. dTTP:uridine 5'-phosphotransferase, EC 2.7.1.48
   Uridine + TTP <-> H+ + UMP + dTDP  (cytosol)
   Genes: bhr:BH0015

10. ATP:uridine 5'-phosphotransferase, EC 2.7.1.48
   ATP + Uridine <-> ADP + H+ + UMP  (cytosol)
   Genes: bhr:BH0015

11. dATP:uridine 5'-phosphotransferase, EC 2.7.1.48
   dATP + Uridine <-> H+ + UMP + dADP  (cytosol)
   Genes: bhr:BH0015

12. Ump Kinase, EC 2.7.4.14, 2.7.4.22, 2.7.4.4
   ATP + H+ + UMP <-> ADP + UDP  (cytosol)
   Genes: bhr:BH0128 or bhr:BH0819 or bhr:BH0571

13. dATP:cytidine 5'-phosphotransferase, EC 2.7.1.48
   dATP + Cytidine <-> dADP + CMP + H+  (cytosol)
   Genes: bhr:BH0015

14. dTTP:cytidine 5'-phosphotransferase, EC 2.7.1.48
   TTP + Cytidine <-> dTDP + CMP + H+  (cytosol)
   Genes: bhr:BH0015

15. Dtdp Phosphotransferase, EC 2.7.4.6
   ATP + dTDP <-> ADP + TTP  (cytosol)
   Genes: bhr:BH0463

16. Thymidylate Kinase, EC 2.7.4.12, 2.7.4.13, 2.7.4.9
   dTMP + ATP + H+ <-> ADP + dTDP  (cytosol)
   Genes: bhi:L283_04010

17. dCTP:cytidine 5'-phosphotransferase, EC 2.7.1.48
   dCTP + Cytidine <-> dCDP + CMP + H+  (cytosol)
   Genes: bhr:BH0015

18. Dcdp Phosphotransferase, EC 2.7.4.6
   ATP + dCDP <-> ADP + dCTP  (cytosol)
   Genes: bhr:BH0463

19. dCTP nucleotidohydrolase, EC 3.6.1.12, 3.6.1.65, 3.6.1.9
   dCTP + H2O -> PPi + 2 H+ + dCMP  (cytosol)
   Genes: wma:WM2015_2838

20. Cytidylate Kinase, EC 2.7.4.14, 2.7.4.25
   dCMP + ATP + H+ <-> ADP + dCDP  (cytosol)
   Genes: bhr:BH0128 or bhr:BH0819

21. dCDP nucleotidohydrolase, EC 3.6.1.12, 3.6.1.6
   H2O + dCDP -> Phosphate + 2 H+ + dCMP  (cytosol)
   Genes: wma:WM2015_2838

22. ATP:deoxycitidine 5'-phosphotransferase, EC 2.7.1.145, 2.7.1.74
   Deoxycytidine + ATP <-> ADP + H+ + dCMP  (cytosol)
   Genes: bpak:X966_01185

23. dGTP:cytidine 5'-phosphotransferase, EC 2.7.1.48
   dGTP + Cytidine <-> CMP + H+ + dGDP  (cytosol)
   Genes: bhr:BH0015

24. dUTP:cytidine 5'-phosphotransferase, EC 2.7.1.48
   dUTP + Cytidine <-> CMP + H+ + dUDP  (cytosol)
   Genes: bhr:BH0015

25. Dudp Phosphotransferase, EC 2.7.4.6
   ATP + dUDP <-> ADP + dUTP  (cytosol)
   Genes: bhr:BH0463

26. Dutp Pyrophosphatase, EC 3.6.1.19, 3.6.1.23
   dUTP + H2O -> dUMP + PPi + 2 H+  (cytosol)
   Genes: bhr:BH0247

27. ATP:dUMP phosphotransferase, EC 2.7.4.4, 2.7.4.9
   ATP + H+ + dUMP <-> ADP + dUDP  (cytosol)
   Genes: bhi:L283_04010

28. ATP:deoxyuridine 5'-phosphotransferase, EC 2.7.1.21
   Deoxyuridine + ATP <-> ADP + H+ + dUMP  (cytosol)
   Genes: bhr:BH0791

29. RXN-8850, EC 2.1.1.148
   NADPH + H+ + 5-10-Methylenetetrahydrofolate + dUMP <-> NADP + Tetrahydrofolate + dTMP  (cytosol)

30. ATP:thymidine 5'-phosphotransferase, EC 2.7.1.21
   Thymidine + ATP <-> dTMP + ADP + H+  (cytosol)
   Genes: bhr:BH0791

31. ATP:cytidine 5'-phosphotransferase, EC 2.7.1.-, 2.7.1.213, 2.7.1.48
   ATP + Cytidine <-> ADP + CMP + H+  (cytosol)
   Genes: bhr:BH0015

32. GTP:cytidine 5'-phosphotransferase, EC 2.7.1.-, 2.7.1.48
   GTP + Cytidine <-> GDP + CMP + H+  (cytosol)
   Genes: bhr:BH0015

33. ATP:UDP phosphotransferase, EC 2.7.4.6
   ATP + UDP <-> ADP + UTP  (cytosol)
   Genes: bhr:BH0463

34. CTP synthase, EC 6.3.4.2
   L-Glutamine + UTP + H2O + ATP -> L-Glutamate + CTP + ADP + Phosphate + 2 H+  (cytosol)
   Genes: hhm:BN341_18130 or bhr:BH0575

35. ATP:CDP phosphotransferase, EC 2.7.4.6
   ATP + CDP <-> ADP + CTP  (cytosol)
   Genes: bhr:BH0463

36. Utp:Ammonia Ligase (Adp-Forming), EC 6.3.4.2
   ATP + NH3 + UTP -> ADP + Phosphate + CTP + 2 H+  (cytosol)
   Genes: hhm:BN341_18130 or bhr:BH0575

37. UTP:cytidine 5'-phosphotransferase, EC 2.7.1.48
   UTP + Cytidine <-> UDP + CMP + H+  (cytosol)
   Genes: bhr:BH0015

38. Atp:2'-Deoxy-5-Hydroxymethylcytidine-5'-Diphosphate Phosphotransferase, EC 2.7.4.6
   2'-Deoxy-5-hydroxymethylcytidine-5'-diphosphate + ATP <-> 2'-Deoxy-5-hydroxymethylcytidine-5'-triphosphate + ADP  (cytosol)
   Genes: bhr:BH0463

39. CARBPSYN-RXN, EC 6.3.5.5
   H2CO3 + H2O + 2 ATP + L-Glutamine -> 2 ADP + Phosphate + L-Glutamate + 2 H+ + Carbamoylphosphate  (cytosol)
   Genes: haxi:HAALTHF_04080n

40. Cytidylate Kinase, EC 2.7.4.14, 2.7.4.25
   ATP + CMP + H+ <-> ADP + CDP  (cytosol)
   Genes: bhr:BH0128 or bhr:BH0819

41. Deoxycytidine aminohydrolase, EC 3.5.4.14, 3.5.4.5
   H2O + H+ + Deoxycytidine <-> NH3 + Deoxyuridine  (cytosol)
   Genes: bhr:BH0618

42. deoxyuridine:orthophosphate 2-deoxy-D-ribosyltransferase, EC 2.4.2.1, 2.4.2.23, 2.4.2.3
   Phosphate + Deoxyuridine <-> Uracil + deoxyribose-1-phosphate  (cytosol)
   Genes: btur:DB313_03855

43. Cytidine Deaminase, EC 3.5.4.5
   H2O + H+ + Cytidine <-> NH3 + Uridine  (cytosol)
   Genes: bhr:BH0618

Genes: bhr:BH0247, hhm:BN341_18130, bhr:BH0575, bhr:BH0515, tfa:BW733_11380, bhr:BH0015, bhr:BH0463, haxi:HAALTHF_04080n, bhr:BH0128, bhr:BH0819, bhr:BH0571, bpak:X966_01185, bhi:L283_04010, bhr:BH0791, btur:DB313_03855, bhr:BH0618, wma:WM2015_2838